Folate biosynthesis in Lactobacillus sp. UMNPBX9
Subsystem of Lactobacillus sp. UMNPBX9 (Tjmoutinho/Lactobacillus), a genome-scale metabolic model of Lactobacillus sp. UMNPBX9. It holds 7 reactions and 3 genes.
The model file names no subsystems; reactions are grouped by the subsystem or pathway that their identifiers have in BiGG, VMH, KEGG or MetaCyc, so a group may be only a fragment of its pathway.

1. GTP 8,9-hydrolase, EC 3.5.4.16
   H2O + GTP => Formamidopyrimidine nucleoside triphosphate  (cytosol)
   Genes: 2042038_._3_._peg_._548

2. formamidopyrimidine nucleoside triphosphate amidohydrolase, EC 3.5.4.16
   H2O + Formamidopyrimidine nucleoside triphosphate <=> Formate + H+ + 2,5-Diaminopyrimidine nucleoside triphosphate  (cytosol)
   Genes: 2042038_._3_._peg_._548

3. 2,5-Diaminopyrimidine nucleoside triphosphate mutase, EC 3.5.4.16
   2,5-Diaminopyrimidine nucleoside triphosphate <=> 2,5-Diamino-6-(5'-triphosphoryl-3',4'-trihydroxy-2'-oxopentyl)- amino-4-oxopyrimidine  (cytosol)
   Genes: 2042038_._3_._peg_._548

4. 2-Amino-4-hydroxy-6-(erythro-1,2,3-trihydroxypropyl) dihydropteridine triphosphate hydrolase, EC 3.5.4.16
   2,5-Diamino-6-(5'-triphosphoryl-3',4'-trihydroxy-2'-oxopentyl)- amino-4-oxopyrimidine => H2O + 7,8-Dihydroneopterin 3'-triphosphate  (cytosol)
   Genes: 2042038_._3_._peg_._548

5. 2-Amino-4-hydroxy-6-(erythro-1,2,3-trihydroxypropyl) dihydropteridine triphosphate phosphohydrolase (alkaline optimum), EC 3.1.3.1
   3 H2O + 7,8-Dihydroneopterin 3'-triphosphate => 3 Phosphate + 3 H+ + Dihydroneopterin  (cytosol)
   Genes: 2042038_._3_._peg_._158

6. 7,8-dihydropteroate:L-glutamate ligase (ADP-forming), EC 6.3.2.12, 6.3.2.17
   ATP + L-Glutamate + Dihydropteroate => ADP + Phosphate + H+ + Dihydrofolate  (cytosol)
   Genes: 2042038_._3_._peg_._2158 and 2042038_._3_._peg_._2158

7. Tetrahydrofolate:L-glutamate gamma-ligase (ADP-forming), EC 6.3.2.17
   ATP + L-Glutamate + Tetrahydrofolate => ADP + Phosphate + H+ + THF-L-glutamate  (cytosol)
   Genes: 2042038_._3_._peg_._2158 and 2042038_._3_._peg_._2158